One subsystem of AGORA 1.03 Veillonella sp. 6_1_27, a genome-scale metabolic model of Veillonella sp. 6_1_27: 9 reactions and 8 genes.

1. glutamate-1-semialdehyde aminotransferase, EC 5.4.3.8
   L-Glutamate 1-semialdehyde <=> 5-Amino-4-oxopentanoate  (cytosol)
   Genes: 450749.3.peg.1308

2. Porphobilinogen Synthase, EC 4.2.1.24
   2 5-Amino-4-oxopentanoate => 2 H2O + H+ + Porphobilinogen  (cytosol)
   Genes: 450749.3.peg.1307

3. Hydroxymethylbilane Synthase, EC 2.5.1.61, 4.3.1.8
   H2O + 4 Porphobilinogen => Hydroxymethylbilane + 4 Ammonium  (cytosol)
   Genes: 450749.3.peg.1305

4. Uroporphyrinogen-Iii Synthase, EC 4.2.1.75
   Hydroxymethylbilane => H2O + Uroporphyrinogen III  (cytosol)
   Genes: 450749.3.peg.1306

5. Uroporphyrinogen Decarboxylase (Uroporphyrinogen Iii), EC 4.1.1.37
   4 H+ + Uroporphyrinogen III => 4 CO2 + Coproporphyrinogen III  (cytosol)
   Genes: 450749.3.peg.1588

6. Coproporphyrinogen Oxidase (O2 Required), EC 1.3.3.3
   Coproporphyrinogen III + 2 H+ + O2 => 2 CO2 + 2 H2O + Protoporphyrinogen IX  (cytosol)
   Genes: 450749.3.peg.265

7. protoporphyrin hydrolase
   3 O2 + 2 Protoporphyrinogen IX => 6 H2O + 2 Protoporphyrin  (cytosol)
   Genes: 450749.3.peg.1586

8. Ferrochelatase, Cytosol
   Fe2+ + Protoporphyrin => 2 H+ + Protoheme  (cytosol)
   Genes: 450749.3.peg.1587

9. uroporphyrinogen decarboxylase (uroporphyrinogen I)
   UroporphyrinogenI + 4 H+ => 4 CO2 + Coproporphyrinogen I  (cytosol)
   Genes: 450749.3.peg.1588

Subsystem: Heme synthesis